Cardiolipin Biosynthesis CL(18:2(9Z,12Z)/22:5(7Z,10Z,13Z,16Z,19Z)/22:5(7Z,10Z,13Z,16Z,19Z)/16:1(9Z)) (SMP0071939, PW072955)

Organism: Mus musculus
Category: Metabolite Pathway / Metabolic
Propagated by homology from SMP0029526

Description:
Cardiolipin (CL) is an important component of the inner mitochondrial membrane where it constitutes about 20% of the total lipid composition. It is essential for the optimal function of numerous enzymes that are involved in mitochondrial energy metabolism (Wikipedia). Cardiolipin biosynthesis occurs mainly in the mitochondria, but there also exists an alternative synthesis route for CDP-diacylglycerol that takes place in the endoplasmic reticulum. This second route may supplement this pathway. All membrane-localized enzymes are coloured dark green in the image. First, dihydroxyacetone phosphate (or glycerone phosphate) from glycolysis is used by the cytosolic enzyme glycerol-3-phosphate dehydrogenase [NAD(+)] to synthesize sn-glycerol 3-phosphate. Second, the mitochondrial outer membrane enzyme glycerol-3-phosphate acyltransferase esterifies an acyl-group to the sn-1 position of sn-glycerol 3-phosphate to form 1-acyl-sn-glycerol 3-phosphate (lysophosphatidic acid or LPA). Third, the enzyme 1-acyl-sn-glycerol-3-phosphate acyltransferase converts LPA into phosphatidic acid (PA or 1,2-diacyl-sn-glycerol 3-phosphate) by esterifying an acyl-group to the sn-2 position of the glycerol backbone. PA is then transferred to the inner mitochondrial membrane to continue cardiolipin synthesis. Fourth, magnesium-dependent phosphatidate cytidylyltransferase catalyzes the conversion of PA into CDP-diacylglycerol. Fifth, CDP-diacylglycerol--glycerol-3-phosphate 3-phosphatidyltransferase synthesizes phosphatidylglycerophosphate (PGP). Sixth, phosphatidylglycerophosphatase and protein-tyrosine phosphatase dephosphorylates PGP to form phosphatidylglycerol (PG). Last, cardiolipin synthase catalyzes the synthesis of cardiolipin by transferring a phosphatidyl group from a second CDP-diacylglycerol to PG. It requires a divalent metal cation cofactor.

Proteins:
Glycerol-3-phosphate acyltransferase 1, mitochondrial (Gpam, Q61586); Phosphatidylglycerophosphatase and protein-tyrosine phosphatase 1 (Ptpmt1, Q66GT5); CDP-diacylglycerol--glycerol-3-phosphate 3-phosphatidyltransferase, mitochondrial (Pgs1, Q8BHF7); Phosphatidate cytidylyltransferase 2 (Cds2, Q99L43); 1-acyl-sn-glycerol-3-phosphate acyltransferase epsilon (Agpat5, Q9D1E8); Cardiolipin synthase (CMP-forming) (Crls1, Q80ZM8); Glycerol-3-phosphate dehydrogenase [NAD(+)], cytoplasmic (Gpd1, P13707)

Metabolites:
CDP-DG(18:2(9Z,12Z)/22:5(7Z,10Z,13Z,16Z,19Z)); CDP-DG(22:5(7Z,10Z,13Z,16Z,19Z)/16:1(9Z)); CL(18:2(9Z,12Z)/22:5(7Z,10Z,13Z,16Z,19Z)/22:5(7Z,10Z,13Z,16Z,19Z)/16:1(9Z)); Clupanodonoyl-CoA; Coenzyme A; Cytidine monophosphate; Cytidine triphosphate; Dihydroxyacetone phosphate; Glycerol 3-phosphate; Hydrogen Ion; LPA(18:2(9Z,12Z)/0:0); Linoleoyl-CoA; NAD; NADH; PA(18:2(9Z,12Z)/22:5(7Z,10Z,13Z,16Z,19Z)); PG(18:2(9Z,12Z)/22:5(7Z,10Z,13Z,16Z,19Z)); PGP(18:2(9Z,12Z)/22:5(7Z,10Z,13Z,16Z,19Z)); Phosphate; Pyrophosphate; Water

Reactions and transport:
1. NADH + Dihydroxyacetone phosphate + Hydrogen Ion => NAD + Glycerol 3-phosphate; enzyme: Glycerol-3-phosphate dehydrogenase [NAD(+)], cytoplasmic (Gpd1)
2. Linoleoyl-CoA + Glycerol 3-phosphate => Coenzyme A + LPA(18:2(9Z,12Z)/0:0); enzyme: Glycerol-3-phosphate acyltransferase 1, mitochondrial (Gpam)
3. Clupanodonoyl-CoA + LPA(18:2(9Z,12Z)/0:0) => Coenzyme A + PA(18:2(9Z,12Z)/22:5(7Z,10Z,13Z,16Z,19Z)); enzyme: 1-acyl-sn-glycerol-3-phosphate acyltransferase epsilon (Agpat5)
4. Transport: PA(18:2(9Z,12Z)/22:5(7Z,10Z,13Z,16Z,19Z)) [Mitochondrial Outer Membrane] => PA(18:2(9Z,12Z)/22:5(7Z,10Z,13Z,16Z,19Z)) [Mitochondrial Inner Membrane]
5. PA(18:2(9Z,12Z)/22:5(7Z,10Z,13Z,16Z,19Z)) + Cytidine triphosphate => CDP-DG(18:2(9Z,12Z)/22:5(7Z,10Z,13Z,16Z,19Z)) + Pyrophosphate; enzyme: Phosphatidate cytidylyltransferase 2 (Cds2); EC 2.7.7.41
6. CDP-DG(18:2(9Z,12Z)/22:5(7Z,10Z,13Z,16Z,19Z)) + Glycerol 3-phosphate => Cytidine monophosphate + PGP(18:2(9Z,12Z)/22:5(7Z,10Z,13Z,16Z,19Z)); enzyme: CDP-diacylglycerol--glycerol-3-phosphate 3-phosphatidyltransferase, mitochondrial (Pgs1); EC 2.7.8.5
7. Water + PGP(18:2(9Z,12Z)/22:5(7Z,10Z,13Z,16Z,19Z)) => PG(18:2(9Z,12Z)/22:5(7Z,10Z,13Z,16Z,19Z)) + Phosphate; enzyme: Phosphatidylglycerophosphatase and protein-tyrosine phosphatase 1 (Ptpmt1)
8. PG(18:2(9Z,12Z)/22:5(7Z,10Z,13Z,16Z,19Z)) + CDP-DG(22:5(7Z,10Z,13Z,16Z,19Z)/16:1(9Z)) => Cytidine monophosphate + CL(18:2(9Z,12Z)/22:5(7Z,10Z,13Z,16Z,19Z)/22:5(7Z,10Z,13Z,16Z,19Z)/16:1(9Z)); enzyme: Cardiolipin synthase (CMP-forming) (Crls1)

Linked pathways:
Glycolysis via Dihydroxyacetone phosphate

References:
PMID 22409430